Metabolic pathways - Blastococcus saxobsidens (part 5 of 8)
KEGG pathway bsd01100
Organism: Blastococcus saxobsidens (Prokaryotes > Bacteria > Actinomycetota > Blastococcus)
The steps and any description are KEGG's general ones. This genome's genes are matched to them by orthology.

Further reactions:
- Butyryl-[acp] + Malonyl-[acyl-carrier protein] <=> 3-Oxohexanoyl-[acp]. Butyryl-[acp] + Malonyl-[acyl-carrier protein] <=> 3-Oxohexanoyl-[acp] + CO2 + Acyl-carrier protein (R04952, EC 2.3.1.179). Catalysed by 3-oxoacyl-[acyl-carrier-protein] synthase II: fabF.
- 3-Oxohexanoyl-[acp] <=> (3R)-3-Hydroxyhexanoyl-[acyl-carrier protein]. (3R)-3-Hydroxyhexanoyl-[acyl-carrier protein] + NADP+ <=> 3-Oxohexanoyl-[acp] + NADPH + H+ (R04953, EC 1.1.1.100). Catalysed by 3-oxoacyl-[acyl-carrier protein] reductase: fabG, BLASA_0418, BLASA_2262, BLASA_2551, fabG2, fabG4, fabG6, fabG7, fabG10.
- Hexanoyl-[acp] + Malonyl-[acyl-carrier protein] <=> 3-Oxooctanoyl-[acp]. Hexanoyl-[acp] + Malonyl-[acyl-carrier protein] <=> 3-Oxooctanoyl-[acp] + CO2 + Acyl-carrier protein (R04957, EC 2.3.1.179). Catalysed by 3-oxoacyl-[acyl-carrier-protein] synthase II: fabF.
- 3-Oxooctanoyl-[acp] <=> (3R)-3-Hydroxyoctanoyl-[acyl-carrier protein]. (3R)-3-Hydroxyoctanoyl-[acyl-carrier protein] + NADP+ <=> 3-Oxooctanoyl-[acp] + NADPH + H+ (R04536, EC 1.1.1.100). Catalysed by 3-oxoacyl-[acyl-carrier protein] reductase: fabG, BLASA_0418, BLASA_2262, BLASA_2551, fabG2, fabG4, fabG6, fabG7, fabG10.
- Octanoyl-[acp] + Malonyl-[acyl-carrier protein] <=> 3-Oxodecanoyl-[acp]. Octanoyl-[acp] + Malonyl-[acyl-carrier protein] <=> 3-Oxodecanoyl-[acp] + CO2 + Acyl-carrier protein (R04960, EC 2.3.1.179). Catalysed by 3-oxoacyl-[acyl-carrier-protein] synthase II: fabF.
- 3-Oxodecanoyl-[acp] <=> (3R)-3-Hydroxydecanoyl-[acyl-carrier protein]. (3R)-3-Hydroxydecanoyl-[acyl-carrier protein] + NADP+ <=> 3-Oxodecanoyl-[acp] + NADPH (R04534, EC 1.1.1.100). Catalysed by 3-oxoacyl-[acyl-carrier protein] reductase: fabG, BLASA_0418, BLASA_2262, BLASA_2551, fabG2, fabG4, fabG6, fabG7, fabG10.
- Decanoyl-[acp] + Malonyl-[acyl-carrier protein] <=> 3-Oxododecanoyl-[acp]. Decanoyl-[acp] + Malonyl-[acyl-carrier protein] <=> 3-Oxododecanoyl-[acp] + CO2 + Acyl-carrier protein (R04963, EC 2.3.1.179). Catalysed by 3-oxoacyl-[acyl-carrier-protein] synthase II: fabF.
- 3-Oxododecanoyl-[acp] <=> (3R)-3-Hydroxydodecanoyl-[acyl-carrier protein]. (3R)-3-Hydroxydodecanoyl-[acyl-carrier protein] + NADP+ <=> 3-Oxododecanoyl-[acp] + NADPH + H+ (R04964, EC 1.1.1.100). Catalysed by 3-oxoacyl-[acyl-carrier protein] reductase: fabG, BLASA_0418, BLASA_2262, BLASA_2551, fabG2, fabG4, fabG6, fabG7, fabG10.
- Dodecanoyl-[acyl-carrier protein] + Malonyl-[acyl-carrier protein] <=> 3-Oxotetradecanoyl-[acp]. Dodecanoyl-[acyl-carrier protein] + Malonyl-[acyl-carrier protein] <=> 3-Oxotetradecanoyl-[acp] + CO2 + Acyl-carrier protein (R04726, EC 2.3.1.179). Catalysed by 3-oxoacyl-[acyl-carrier-protein] synthase II: fabF.
- 3-Oxotetradecanoyl-[acp] <=> (3R)-3-Hydroxytetradecanoyl-[acyl-carrier protein]. (3R)-3-Hydroxytetradecanoyl-[acyl-carrier protein] + NADP+ <=> 3-Oxotetradecanoyl-[acp] + NADPH + H+ (R04566, EC 1.1.1.100). Catalysed by 3-oxoacyl-[acyl-carrier protein] reductase: fabG, BLASA_0418, BLASA_2262, BLASA_2551, fabG2, fabG4, fabG6, fabG7, fabG10.
- Tetradecanoyl-[acp] + Malonyl-[acyl-carrier protein] <=> 3-Oxohexadecanoyl-[acp]. Tetradecanoyl-[acp] + Malonyl-[acyl-carrier protein] <=> 3-Oxohexadecanoyl-[acp] + CO2 + Acyl-carrier protein (R04968, EC 2.3.1.179). Catalysed by 3-oxoacyl-[acyl-carrier-protein] synthase II: fabF.
- 3-Oxohexadecanoyl-[acp] <=> (3R)-3-Hydroxypalmitoyl-[acyl-carrier protein]. (3R)-3-Hydroxypalmitoyl-[acyl-carrier protein] + NADP+ <=> 3-Oxohexadecanoyl-[acp] + NADPH + H+ (R04543, EC 1.1.1.100). Catalysed by 3-oxoacyl-[acyl-carrier protein] reductase: fabG, BLASA_0418, BLASA_2262, BLASA_2551, fabG2, fabG4, fabG6, fabG7, fabG10.
- (25R)-3alpha,7alpha,12alpha-Trihydroxy-5beta-cholestan-26-oyl-CoA <=> (25S)-3alpha,7alpha,12alpha-Trihydroxy-5beta-cholestan-26-oyl-CoA (R08734, EC 5.1.99.4). Catalysed by alpha-methylacyl-CoA racemase: BLASA_4979.
- (25R)-3alpha,7alpha-Dihydroxy-5beta-cholestanoyl-CoA <=> (25S)-3alpha,7alpha-Dihydroxy-5beta-cholestanoyl-CoA (R08739, EC 5.1.99.4). Catalysed by alpha-methylacyl-CoA racemase: BLASA_4979.
- 3-Oxopropanoate <=> 3-Hydroxypropanoate. 3-Hydroxypropanoate + NADP+ <=> 3-Oxopropanoate + NADPH + H+ (R09289, EC 1.1.1.-). Catalysed by 3-hydroxy acid dehydrogenase / malonic semialdehyde reductase: sdh (BLASA_3586).
- 3-Hydroxypropionyl-CoA <=> Propenoyl-CoA. 3-Hydroxypropionyl-CoA <=> Propenoyl-CoA + H2O (R03045, EC 4.2.1.17). Catalysed by enoyl-CoA hydratase: BLASA_3568; 3-hydroxyacyl-CoA dehydrogenase / enoyl-CoA hydratase / 3-hydroxybutyryl-CoA epimerase: fadJ.
- 7,9,12-Octaketide intermediate 3 <=> Octaketide bicyclic intermediate. 7,9,12-Octaketide intermediate 3 <=> Octaketide bicyclic intermediate + H2O (R09305, EC 4.-.-.-). Catalysed by cyclase: BLASA_1443.
- Long-chain trans-2-enoyl-[acyl-carrier protein] => Long-chain acyl-[acyl-carrier protein]. Long-chain acyl-[acyl-carrier protein] + NAD+ <=> Long-chain trans-2-enoyl-[acyl-carrier protein] + NADH + H+ (R13261, EC 1.3.1.118). Catalysed by meromycolic acid enoyl-[acyl-carrier protein] reductase: inhA (BLASA_3113).
- Very-long-chain trans-2-enoyl-[acyl-carrier protein] => Very-long-chain acyl-[acyl-carrier protein]. Very-long-chain acyl-[acyl-carrier protein] + NAD+ <=> Very-long-chain trans-2-enoyl-[acyl-carrier protein] + NADH + H+ (R13265, EC 1.3.1.118). Catalysed by meromycolic acid enoyl-[acyl-carrier protein] reductase: inhA.
- Ultra-long-chain mono-unsaturated trans-2-enoyl-[acyl-carrier protein] <=> Ultra-long-chain mono-unsaturated acyl-[acyl-carrier protein]. Ultra-long-chain mono-unsaturated acyl-[acyl-carrier protein] + NAD+ <=> Ultra-long-chain mono-unsaturated trans-2-enoyl-[acyl-carrier protein] + NADH + H+ (R13269, EC 1.3.1.118). Catalysed by meromycolic acid enoyl-[acyl-carrier protein] reductase: inhA.
- Ultra-long-chain di-unsaturated trans-2-enoyl-[acyl-carrier protein] <=> Ultra-long-chain di-unsaturated acyl-[acyl-carrier protein]. Ultra-long-chain di-unsaturated acyl-[acyl-carrier protein] + NAD+ <=> Ultra-long-chain di-unsaturated trans-2-enoyl-[acyl-carrier protein] + NADH + H+ (R13273, EC 1.3.1.118). Catalysed by meromycolic acid enoyl-[acyl-carrier protein] reductase: inhA.
- OPC8-CoA <=> trans-2-Enoyl-OPC8-CoA. OPC8-CoA + FAD <=> trans-2-Enoyl-OPC8-CoA + FADH2 (R07888, EC 1.3.3.6). Catalysed by acyl-CoA oxidase: BLASA_0275.
- 3-Oxo-OPC8-CoA <=> OPC6-CoA. OPC6-CoA + Acetyl-CoA <=> CoA + 3-Oxo-OPC8-CoA (R07891, EC 2.3.1.16). Catalysed by acetyl-CoA acyltransferase: BLASA_0032.
- OPC6-CoA <=> trans-2-Enoyl-OPC6-CoA. OPC6-CoA + FAD <=> trans-2-Enoyl-OPC6-CoA + FADH2 (R07892, EC 1.3.3.6). Catalysed by acyl-CoA oxidase: BLASA_0275.
- 3-Oxo-OPC6-CoA <=> OPC4-CoA. OPC4-CoA + Acetyl-CoA <=> CoA + 3-Oxo-OPC6-CoA (R07895, EC 2.3.1.16). Catalysed by acetyl-CoA acyltransferase: BLASA_0032.
- OPC4-CoA <=> trans-2-Enoyl-OPC4-CoA. OPC4-CoA + FAD <=> trans-2-Enoyl-OPC4-CoA + FADH2 (R07896, EC 1.3.3.6). Catalysed by acyl-CoA oxidase: BLASA_0275.
- 3-Oxo-OPC4-CoA <=> (+)-7-Isojasmonic acid CoA. (+)-7-Isojasmonic acid CoA + Acetyl-CoA <=> CoA + 3-Oxo-OPC4-CoA (R07899, EC 2.3.1.16). Catalysed by acetyl-CoA acyltransferase: BLASA_0032.
- (R)-3-Hydroxybutanoyl-CoA <=> Crotonoyl-CoA. (R)-3-Hydroxybutanoyl-CoA <=> Crotonoyl-CoA + H2O (R03027, EC 4.2.1.55). Catalysed by 3-hydroxybutyryl-CoA dehydratase: BLASA_3420.
- (2S)-Ethylmalonyl-CoA <=> (2R)-Ethylmalonyl-CoA (R09979, EC 5.1.99.1). Catalysed by methylmalonyl-CoA/ethylmalonyl-CoA epimerase: mce.
- (2R)-Ethylmalonyl-CoA <=> (2S)-Methylsuccinyl-CoA (R09292, EC 5.4.99.63). Catalysed by ethylmalonyl-CoA mutase: mutB (BLASA_3911).
- 2-Oxoglutarate <=> L-Glutamate. L-Glutamate + NADP+ + H2O <=> 2-Oxoglutarate + Ammonia + NADPH + H+ (R00248, EC 1.4.1.13, 1.4.1.4). Catalysed by glutamate dehydrogenase (NADP+): gdhA (BLASA_4771); glutamate synthase (NADPH) large chain: gltB (BLASA_2282); glutamate synthase (NADPH) small chain: gltD (BLASA_2283).
- D-Erythrose 4-phosphate + Glycerone phosphate <=> Sedoheptulose 1,7-bisphosphate. Sedoheptulose 1,7-bisphosphate <=> Glycerone phosphate + D-Erythrose 4-phosphate (R01829, EC 4.1.2.13). Catalysed by fructose-bisphosphate aldolase, class II: fbaA, fba.
- S-Adenosylmethioninamine <=> 5'-Methylthioadenosine. S-Adenosylmethioninamine + Putrescine <=> 5'-Methylthioadenosine + Spermidine (R01920, EC 2.5.1.16). Catalysed by spermidine synthase: speE (BLASA_2923).
- 5'-Methylthioadenosine <=> S-Methyl-5-thio-D-ribose 1-phosphate. 5'-Methylthioadenosine + Orthophosphate <=> Adenine + S-Methyl-5-thio-D-ribose 1-phosphate (R01402, EC 2.4.2.28). Catalysed by purine-nucleoside/S-methyl-5'-thioadenosine phosphorylase / adenosine deaminase: BLASA_2226.
- (5S,6S)-6-Amino-5-hydroxycyclohexa-1,3-diene-1-carboxylate <=> (1R,6S)-6-Amino-5-oxocyclohex-2-ene-1-carboxylate (R09707, EC 5.3.3.17). Catalysed by trans-2,3-dihydro-3-hydroxyanthranilate isomerase: BLASA_0981.
- Dolichyl phosphate D-mannose + [Protein]-L-serine <=> (Man)1 (Ser/Thr)1. Dolichyl phosphate D-mannose + [Protein]-L-serine <=> Dolichyl phosphate + G13027 (R07620, EC 2.4.1.109). Catalysed by dolichyl-phosphate-mannose-protein mannosyltransferase: BLASA_0746, BLASA_4847.
- L-Lysine <=> 5-Aminopentanamide. L-Lysine + Oxygen <=> 5-Aminopentanamide + CO2 + H2O (R00449, EC 1.13.12.2). Catalysed by lysine 2-monooxygenase: BLASA_1708.
- 5-Oxopentanoate <=> Glutarate. 5-Oxopentanoate + NAD+ + H2O <=> Glutarate + NADH + H+ (R02401, EC 1.2.1.20). Catalysed by succinate-semialdehyde dehydrogenase / glutarate-semialdehyde dehydrogenase: gabD (BLASA_1706), gabD2 (BLASA_3359), ssdA (BLASA_4012), gabD3 (BLASA_4560).
- (S)-2-Hydroxyglutarate <=> 2-Oxoglutarate. (S)-2-Hydroxyglutarate + Quinone <=> 2-Oxoglutarate + Hydroquinone (R12217, EC 1.1.5.13). Catalysed by (S)-2-hydroxyglutarate dehydrogenase: BLASA_1396, BLASA_3575.
- Glutaryl-CoA <=> Crotonoyl-CoA. Glutaryl-CoA + Electron-transferring flavoprotein <=> Crotonoyl-CoA + Reduced electron-transferring flavoprotein + CO2 (R02488, EC 1.3.8.6). Catalysed by glutaryl-CoA dehydrogenase: ACX (BLASA_1124), acd (BLASA_1754), ACX2 (BLASA_4589).
- L-2-Aminoadipate <=> 2-Oxoadipate. L-2-Aminoadipate + 2-Oxoglutarate <=> 2-Oxoadipate + L-Glutamate (R01939, EC 2.6.1.39). Catalysed by 2-aminoadipate transaminase: BLASA_5067.
- Malonyl-[acp] methyl ester <=> 3-Ketoglutaryl-[acp] methyl ester. Malonyl-[acp] methyl ester + Malonyl-[acyl-carrier protein] <=> 3-Ketoglutaryl-[acp] methyl ester + CO2 + Acyl-carrier protein (R10115, EC 2.3.1.179). Catalysed by 3-oxoacyl-[acyl-carrier-protein] synthase II: fabF.
- 3-Ketoglutaryl-[acp] methyl ester <=> 3-Hydroxyglutaryl-[acp] methyl ester. 3-Ketoglutaryl-[acp] methyl ester + NADPH + H+ <=> 3-Hydroxyglutaryl-[acp] methyl ester + NADP+ (R10116, EC 1.1.1.100). Catalysed by 3-oxoacyl-[acyl-carrier protein] reductase: fabG, BLASA_0418, BLASA_2262, BLASA_2551, fabG2, fabG4, fabG6, fabG7, fabG10.
- Glutaryl-[acp] methyl ester <=> 3-Ketopimeloyl-[acp] methyl ester. Glutaryl-[acp] methyl ester + Malonyl-[acyl-carrier protein] <=> 3-Ketopimeloyl-[acp] methyl ester + CO2 + Acyl-carrier protein (R10119, EC 2.3.1.179). Catalysed by 3-oxoacyl-[acyl-carrier-protein] synthase II: fabF.
- 3-Ketopimeloyl-[acp] methyl ester <=> 3-Hydroxypimeloyl-[acp] methyl ester. 3-Ketopimeloyl-[acp] methyl ester + NADPH + H+ <=> 3-Hydroxypimeloyl-[acp] methyl ester + NADP+ (R10120, EC 1.1.1.100). Catalysed by 3-oxoacyl-[acyl-carrier protein] reductase: fabG, BLASA_0418, BLASA_2262, BLASA_2551, fabG2, fabG4, fabG6, fabG7, fabG10.
- 2-Polyprenyl-6-hydroxyphenol <=> 2-Polyprenyl-6-methoxyphenol. 2-Polyprenyl-6-hydroxyphenol + S-Adenosyl-L-methionine <=> 2-Polyprenyl-6-methoxyphenol + S-Adenosyl-L-homocysteine (R08769, EC 2.1.1.222). Catalysed by 2-polyprenyl-6-hydroxyphenyl methylase / 3-demethylubiquinone-9 3-methyltransferase: BLASA_4692.
- 2-Methoxy-6-all-trans-polyprenyl-1,4-benzoquinol <=> 5-Methoxy-2-methyl-3-(all-trans-polyprenyl)benzene-1,4-diol. S-Adenosyl-L-methionine + 2-Methoxy-6-all-trans-polyprenyl-1,4-benzoquinol <=> S-Adenosyl-L-homocysteine + 5-Methoxy-2-methyl-3-(all-trans-polyprenyl)benzene-1,4-diol (R09737, EC 2.1.1.201). Catalysed by demethylmenaquinone methyltransferase / 2-methoxy-6-polyprenyl-1,4-benzoquinol methylase: ubiE.
- 3-Demethylubiquinol <=> Ubiquinol. S-Adenosyl-L-methionine + 3-Demethylubiquinol <=> S-Adenosyl-L-homocysteine + Ubiquinol (R12657, EC 2.1.1.64). Catalysed by 2-polyprenyl-6-hydroxyphenyl methylase / 3-demethylubiquinone-9 3-methyltransferase: BLASA_4692.
- UDP-glucose <=> UDP-glucuronate. UDP-glucose + H2O + 2 NAD+ <=> UDP-glucuronate + 2 NADH + 2 H+ (R00286, EC 1.1.1.22). Catalysed by UDPglucose 6-dehydrogenase: rkpK (BLASA_0378), rkpK2 (BLASA_0386).
- Xylitol <=> D-Xylulose. Xylitol + NAD+ <=> D-Xylulose + NADH + H+ (R01896, EC 1.1.1.14). Catalysed by L-iditol 2-dehydrogenase: BLASA_2515.
- D-Xylulose <=> D-Xylulose 5-phosphate. ATP + D-Xylulose <=> ADP + D-Xylulose 5-phosphate (R01639, EC 2.7.1.17). Catalysed by xylulokinase: BLASA_3152, xylB (BLASA_3623).
- trans-Cinnamate <=> cis-3-(3-Carboxyethenyl)-3,5-cyclohexadiene-1,2-diol. trans-Cinnamate + Oxygen + NADH + H+ <=> cis-3-(3-Carboxyethenyl)-3,5-cyclohexadiene-1,2-diol + NAD+ (R06783, EC 1.14.12.19). Catalysed by 3-phenylpropionate/trans-cinnamate dioxygenase ferredoxin component: sufE (BLASA_3219).
- trans-3-Hydroxycinnamate <=> trans-2,3-Dihydroxycinnamate. trans-3-Hydroxycinnamate + Oxygen + NADH + H+ <=> trans-2,3-Dihydroxycinnamate + H2O + NAD+ (R06787, EC 1.14.13.127). Catalysed by 3-(3-hydroxy-phenyl)propionate hydroxylase: BLASA_4817.
- 3-Hydroxy-L-kynurenine <=> 3-Hydroxyanthranilate. 3-Hydroxy-L-kynurenine + H2O <=> 3-Hydroxyanthranilate + L-Alanine (R02668, EC 3.7.1.3). Catalysed by kynureninase: BLASA_2811.
- (Z)-But-2-ene-1,2,3-tricarboxylate <=> (2S,3R)-3-Hydroxybutane-1,2,3-tricarboxylate. (2S,3R)-3-Hydroxybutane-1,2,3-tricarboxylate <=> (Z)-But-2-ene-1,2,3-tricarboxylate + H2O (R04425, EC 4.2.1.99). Catalysed by aconitate hydratase A / 2-methylisocitrate dehydratase: acnA.
- Oxaloacetate <=> L-Aspartate. L-Aspartate + 2-Oxoglutarate <=> Oxaloacetate + L-Glutamate (R00355, EC 2.6.1.1). Catalysed by aspartate aminotransferase: asp.
- (6Z,9Z,12Z,15Z,18Z,21Z)-Tetracosahexaenoyl-CoA => (2E,6Z,9Z,12Z,15Z,18Z,21Z)-Tetracosaheptaenoyl-CoA. (6Z,9Z,12Z,15Z,18Z,21Z)-Tetracosahexaenoyl-CoA + Oxygen <=> (2E,6Z,9Z,12Z,15Z,18Z,21Z)-Tetracosaheptaenoyl-CoA + Hydrogen peroxide (R07934, EC 1.3.3.6). Catalysed by acyl-CoA oxidase: BLASA_0275.
- (6Z,9Z,12Z,15Z,18Z)-Tetracosapentaenoyl-CoA => (2E,6Z,9Z,12Z,15Z,18Z)-Tetracosahexaenoyl-CoA. (6Z,9Z,12Z,15Z,18Z)-Tetracosapentaenoyl-CoA + Oxygen <=> (2E,6Z,9Z,12Z,15Z,18Z)-Tetracosahexaenoyl-CoA + Hydrogen peroxide (R07950, EC 1.3.3.6). Catalysed by acyl-CoA oxidase: BLASA_0275.
- N-Acetyl-L-citrulline <=> L-Citrulline. N-Acetyl-L-citrulline + H2O <=> Acetate + L-Citrulline (R09107, EC 3.5.1.16). Catalysed by acetylornithine deacetylase: BLASA_0632.
- Anthraniloyl-CoA <=> 2-Methylquinolin-4-ol. Anthraniloyl-CoA + 2 Malonyl-CoA <=> 2-Methylquinolin-4-ol + 3 CO2 + 3 CoA (R12049, EC 2.3.1.-). Catalysed by acyl carrier protein: BLASA_0224, BLASA_1972.
- Indoleglycerol phosphate <=> Indole. Indoleglycerol phosphate <=> Indole + D-Glyceraldehyde 3-phosphate (R02340, EC 4.2.1.20). Catalysed by tryptophan synthase alpha chain: trpA; tryptophan synthase beta chain: trpB.
- Acetate <=> Acetyl-CoA. ATP + Acetate + CoA <=> AMP + Diphosphate + Acetyl-CoA (R00235, EC 6.2.1.1). Catalysed by acetyl-CoA synthetase: acsA (BLASA_0526).
- 5,10-Methylenetetrahydrofolate <=> 5-Methyltetrahydrofolate. 5-Methyltetrahydrofolate + NAD+ <=> 5,10-Methylenetetrahydrofolate + NADH + H+ (R07168, EC 1.5.1.54). Catalysed by methylenetetrahydrofolate reductase (NADH): metF (BLASA_2155), BLASA_2592.
- 2-Oxo-3-hydroxy-4-phosphobutanoate <=> O-Phospho-4-hydroxy-L-threonine. O-Phospho-4-hydroxy-L-threonine + 2-Oxoglutarate <=> 2-Oxo-3-hydroxy-4-phosphobutanoate + L-Glutamate (R05085, EC 2.6.1.52). Catalysed by phosphoserine aminotransferase: serC.
- Pyridoxine phosphate <=> Pyridoxal phosphate. Pyridoxine phosphate + Oxygen <=> Hydrogen peroxide + Pyridoxal phosphate (R00278, EC 1.4.3.5). Catalysed by pyridoxamine 5'-phosphate oxidase: pdxH (BLASA_0672).
- Thiamin monophosphate <=> Thiamine. Thiamin monophosphate + H2O <=> Thiamine + Orthophosphate (R02135, EC 3.1.3.100). Catalysed by ribosome biogenesis GTPase / thiamine phosphate phosphatase: rsgA (BLASA_4014).
- L-Tryptophan <=> Tryptamine. L-Tryptophan <=> Tryptamine + CO2 (R00685, EC 4.1.1.105, 4.1.1.28). Catalysed by aromatic-L-amino-acid/L-tryptophan decarboxylase: tdcA (BLASA_2287).
- 2-trans,6-trans-Farnesal <=> Farnesoic acid. 2-trans,6-trans-Farnesal + NAD+ + H2O <=> Farnesoic acid + NADH + H+ (R08146, EC 1.2.1.3). Catalysed by aldehyde dehydrogenase (NAD+): ald2 (BLASA_4185).
- Carbamoyl phosphate <=> N-Carbamoyl-L-aspartate. Carbamoyl phosphate + L-Aspartate <=> Orthophosphate + N-Carbamoyl-L-aspartate (R01397, EC 2.1.3.2). Catalysed by aspartate carbamoyltransferase catalytic subunit: pyrB (BLASA_2360).
- N-Carbamoyl-L-aspartate <=> (S)-Dihydroorotate. (S)-Dihydroorotate + H2O <=> N-Carbamoyl-L-aspartate (R01993, EC 3.5.2.3). Catalysed by dihydroorotase: pyrC (BLASA_2361).
- Orotate + 5-Phospho-alpha-D-ribose 1-diphosphate <=> Orotidine 5'-phosphate. Orotidine 5'-phosphate + Diphosphate <=> Orotate + 5-Phospho-alpha-D-ribose 1-diphosphate (R01870, EC 2.4.2.10). Catalysed by orotate phosphoribosyltransferase: pyrE (BLASA_4668).
- Orotidine 5'-phosphate <=> UMP. Orotidine 5'-phosphate <=> UMP + CO2 (R00965, EC 4.1.1.23). Catalysed by orotidine-5'-phosphate decarboxylase: pyrF (BLASA_2365).
- Maleamate <=> Maleic acid. Maleic acid + Ammonia <=> Maleamate + H2O (R03540, EC 3.5.1.107). Catalysed by maleamate amidohydrolase: BLASA_3399.
- L-Threonine <=> 2-Oxobutanoate. L-Threonine <=> 2-Oxobutanoate + Ammonia (R00996, EC 4.3.1.19). Catalysed by threonine dehydratase: BLASA_0797, ilvA.
- L-Cystathionine <=> L-Cysteine. L-Cystathionine + H2O <=> L-Cysteine + Ammonia + 2-Oxobutanoate (R01001, EC 4.4.1.1). Catalysed by cystathionine gamma-lyase: cysA2 (BLASA_3826).
- L-Serine <=> O-Acetyl-L-serine. L-Serine + Acetyl-CoA <=> O-Acetyl-L-serine + CoA (R00586, EC 2.3.1.30). Catalysed by serine O-acetyltransferase: cysE (BLASA_0417).
- L-Tyrosine <=> Tyramine. L-Tyrosine <=> Tyramine + CO2 (R00736, EC 4.1.1.28). Catalysed by aromatic-L-amino-acid/L-tryptophan decarboxylase: tdcA.
- Very-long-chain acyl-CoA <=> Very-long-chain alpha-carboxyacyl-CoA. ATP + Very-long-chain acyl-CoA + HCO3- <=> ADP + Orthophosphate + Very-long-chain alpha-carboxyacyl-CoA (R13256, EC 6.4.1.-). Catalysed by acetyl-CoA/propionyl-CoA/long-chain acyl-CoA carboxylase, biotin carboxylase, biotin carboxyl carrier protein: bccA; propionyl-CoA/long-chain acyl-CoA carboxylase carboxyl transferase subunit: pccB2; acyl-CoA carboxylase epsilon subunit: BLASA_4150.
- (2R)-3-Sulfolactate <=> 3-Sulfopyruvate. (2R)-3-Sulfolactate + NAD+ <=> 3-Sulfopyruvate + NADH + H+ (R07136, EC 1.1.1.37). Catalysed by malate dehydrogenase: mdh.
- Propanoyl-CoA <=> Propenoyl-CoA. Propanoyl-CoA + Oxygen <=> Propenoyl-CoA + Hydrogen peroxide (R12356, EC 1.3.3.6). Catalysed by acyl-CoA oxidase: BLASA_0275.
- O-Phospho-L-homoserine <=> L-Threonine. O-Phospho-L-homoserine + H2O <=> L-Threonine + Orthophosphate (R01466, EC 4.2.3.1). Catalysed by threonine synthase: thrC (BLASA_0622), thrC2 (BLASA_3935).
- Reduced FMN <=> FMN. Reduced FMN + NAD+ <=> FMN + NADH + H+ (R05705, EC 1.5.1.-). Catalysed by flavin reductase ActVB: BLASA_1412.
- Acetoacetate <=> (R)-3-Hydroxybutanoate. (R)-3-Hydroxybutanoate + NAD+ <=> Acetoacetate + NADH + H+ (R01361, EC 1.1.1.30). Catalysed by 3-hydroxybutyrate dehydrogenase: bdhA (BLASA_4706).
- 3-Aminopropanal <=> beta-Alanine. 3-Aminopropanal + NAD+ + H2O <=> beta-Alanine + NADH + H+ (R00904, EC 1.2.1.3). Catalysed by aldehyde dehydrogenase (NAD+): ald2.
- D-Glucose 1-phosphate <=> CDP-glucose. CTP + D-Glucose 1-phosphate <=> Diphosphate + CDP-glucose (R00956, EC 2.7.7.33). Catalysed by glucose-1-phosphate cytidylyltransferase: BLASA_0398, rfbF (BLASA_0405).
- L-Glutamate + L-Cysteine <=> gamma-L-Glutamyl-L-cysteine. ATP + L-Glutamate + L-Cysteine <=> ADP + Orthophosphate + gamma-L-Glutamyl-L-cysteine (R00894, EC 6.3.2.2). Catalysed by glutamate---cysteine ligase / carboxylate-amine ligase: BLASA_2656, BLASA_3632, BLASA_4175.
- S-(Hercyn-2-yl)-L-cysteine S-oxide <=> Ergothioneine. S-(Hercyn-2-yl)-L-cysteine S-oxide + Reduced acceptor <=> Ergothioneine + Pyruvate + Ammonia + Acceptor (R11023, EC 4.4.1.36). Catalysed by hercynylcysteine S-oxide lyase: BLASA_0175.
- UDP-N-acetyl-alpha-D-glucosamine <=> UDP-N-acetyl-2-amino-2-deoxy-D-glucuronate. UDP-N-acetyl-alpha-D-glucosamine + 2 NAD+ + H2O <=> UDP-N-acetyl-2-amino-2-deoxy-D-glucuronate + 2 NADH + 2 H+ (R00421, EC 1.1.1.136). Catalysed by UDP-N-acetyl-D-glucosamine dehydrogenase: BLASA_0346.
- Decaprenol phosphate + UDP-N-acetyl-D-glucosamine <=> GlcNAc-pyrophosphoryldecaprenol. UDP-N-acetyl-D-glucosamine + Decaprenol phosphate <=> UMP + GlcNAc-pyrophosphoryldecaprenol (R12075, EC 2.7.8.35). Catalysed by UDP-GlcNAc:undecaprenyl-phosphate/decaprenyl-phosphate GlcNAc-1-phosphate transferase: BLASA_3926.
- GlcNAc-pyrophosphoryldecaprenol + dTDP-L-rhamnose <=> Rhamnosyl-N-acetyl-glucosaminyl-decaprenyl diphosphate. dTDP-L-rhamnose + GlcNAc-pyrophosphoryldecaprenol <=> dTDP + Rhamnosyl-N-acetyl-glucosaminyl-decaprenyl diphosphate (R12077, EC 2.4.1.289). Catalysed by N-acetylglucosaminyl-diphospho-decaprenol L-rhamnosyltransferase: BLASA_4128.
- 1D-myo-Inositol 3-phosphate <=> myo-Inositol. 1D-myo-Inositol 3-phosphate + H2O <=> myo-Inositol + Orthophosphate (R01187, EC 3.1.3.25). Catalysed by myo-inositol-1(or 4)-monophosphatase: suhB2 (BLASA_3299).
- N4-Acetylaminobutanal <=> 4-Acetamidobutanoate. N4-Acetylaminobutanal + NAD+ + H2O <=> 4-Acetamidobutanoate + NADH + H+ (R05050, EC 1.2.1.3). Catalysed by aldehyde dehydrogenase (NAD+): ald2.
- 5-Hydroxy-L-tryptophan <=> Serotonin. 5-Hydroxy-L-tryptophan <=> Serotonin + CO2 (R02701, EC 4.1.1.28). Catalysed by aromatic-L-amino-acid/L-tryptophan decarboxylase: tdcA.
- 3,4-Dihydroxy-L-phenylalanine <=> Dopamine. 3,4-Dihydroxy-L-phenylalanine <=> Dopamine + CO2 (R02080, EC 4.1.1.28). Catalysed by aromatic-L-amino-acid/L-tryptophan decarboxylase: tdcA.
- D-Galactose <=> alpha-D-Galactose (R10619, EC 5.1.3.3). Catalysed by aldose 1-epimerase: BLASA_0057.
- 2-Oxo-2,3-dihydrofuran-5-acetate <=> 3-Oxoadipate. 2-Oxo-2,3-dihydrofuran-5-acetate + H2O <=> 3-Oxoadipate (R02991, EC 3.1.1.24). Catalysed by 3-oxoadipate enol-lactonase: BLASA_2762, pcaD (BLASA_2996).
- 1-Acyl-sn-glycerol 3-phosphate <=> Phosphatidate. Phosphatidate + CoA <=> 1-Acyl-sn-glycerol 3-phosphate + Acyl-CoA (R02241, EC 2.3.1.51). Catalysed by 1-acyl-sn-glycerol-3-phosphate acyltransferase: BLASA_0542, BLASA_2131, BLASA_2644.
- 1,2-Diacyl-sn-glycerol <=> Triacylglycerol. Triacylglycerol + CoA <=> 1,2-Diacyl-sn-glycerol + Acyl-CoA (R02251, EC 2.3.1.20). Catalysed by wax synthase / diacylglycerol O-acyltransferase: BLASA_1986, BLASA_4090.
- 2,5-Dioxopentanoate <=> 2-Oxoglutarate. 2,5-Dioxopentanoate + NADP+ + H2O <=> 2-Oxoglutarate + NADPH + H+ (R00264, EC 1.2.1.3). Catalysed by aldehyde dehydrogenase (NAD+): ald2.
- (S)-1-Pyrroline-5-carboxylate <=> L-Proline. L-Proline + NAD+ <=> (S)-1-Pyrroline-5-carboxylate + NADH + H+ (R01248, EC 1.5.1.2). Catalysed by pyrroline-5-carboxylate reductase: proC.
- Sedoheptulose 7-phosphate <=> D-glycero-alpha-D-manno-Heptose 7-phosphate (R09769, EC 5.3.1.28). Catalysed by D-sedoheptulose 7-phosphate isomerase: gmhA.
- Prephenate <=> 3-(4-Hydroxyphenyl)pyruvate. Prephenate + NAD+ <=> 3-(4-Hydroxyphenyl)pyruvate + CO2 + NADH + H+ (R01728, EC 1.3.1.12). Catalysed by prephenate dehydrogenase: BLASA_0462.
- Succinate semialdehyde <=> Succinate. Succinate semialdehyde + NAD+ + H2O <=> Succinate + NADH + H+ (R00713, EC 1.2.1.16). Catalysed by succinate-semialdehyde dehydrogenase / glutarate-semialdehyde dehydrogenase: gabD, gabD2, ssdA, gabD3.
- Succinate semialdehyde <=> Succinate. Succinate semialdehyde + NADP+ + H2O <=> Succinate + NADPH + H+ (R00714, EC 1.2.1.16, 1.2.1.79). Catalysed by succinate-semialdehyde dehydrogenase / glutarate-semialdehyde dehydrogenase: gabD, gabD2, ssdA, gabD3.
- Choline phosphate <=> CDP-choline. CTP + Choline phosphate <=> Diphosphate + CDP-choline (R01890, EC 2.7.7.15). Catalysed by choline-phosphate cytidylyltransferase: tagD2 (BLASA_4166).
- L-Arogenate <=> L-Phenylalanine. L-Arogenate <=> L-Phenylalanine + H2O + CO2 (R00691, EC 4.2.1.51). Catalysed by prephenate dehydratase: pheA.
- Sphingosine 1-phosphate <=> Ethanolamine phosphate. Sphingosine 1-phosphate <=> Ethanolamine phosphate + Hexadecenal (R06516, EC 4.1.2.27). Catalysed by sphinganine-1-phosphate aldolase: BLASA_3988.
- Nitrate <=> Nitrite. Nitrate + Hydroquinone <=> Nitrite + Quinone + H2O (R09497, EC 1.7.5.1). Catalysed by nitrate reductase / nitrite oxidoreductase, alpha subunit: narG, narG2; nitrate reductase / nitrite oxidoreductase, beta subunit: narH; nitrate reductase gamma subunit: narI.
- Hexadecanoic acid <=> Palmitoyl-CoA. ATP + Hexadecanoic acid + CoA <=> AMP + Palmitoyl-CoA + Diphosphate (R01280, EC 6.2.1.3). Catalysed by long-chain-fatty-acid---CoA ligase: BLASA_1046, BLASA_1235, fadD (BLASA_1757), BLASA_2123, BLASA_2252, BLASA_2830, lcfB (BLASA_3972), BLASA_4375, BLASA_4479, BLASA_4629.
- Ubiquinone + NADH + H+ => Ubiquinol + NAD+. Ubiquinone + NADH + H+ + 4 H+ <=> Ubiquinol + NAD+ + 4 H+ (R11945, EC 7.1.1.2). Catalysed by NADH-quinone oxidoreductase subunit A: nuoA (BLASA_1945), nuoA2 (BLASA_4452); NADH-quinone oxidoreductase subunit B: nuoB (BLASA_4451); NADH-quinone oxidoreductase subunit C: nuoC (BLASA_4450); NADH-quinone oxidoreductase subunit D: nuoD (BLASA_4449); NADH-quinone oxidoreductase subunit E: nuoE (BLASA_4448); NADH-quinone oxidoreductase subunit F: nuoF (BLASA_4447); NADH-quinone oxidoreductase subunit G: nuoG (BLASA_4446); NADH-quinone oxidoreductase subunit H: nuoH (BLASA_1947), nuoH2 (BLASA_4445); NADH-quinone oxidoreductase subunit I: nuoI (BLASA_4444); NADH-quinone oxidoreductase subunit J: nuoJ (BLASA_1948), nuoJ2 (BLASA_4443); NADH-quinone oxidoreductase subunit K: nuoK2 (BLASA_4442); NADH-quinone oxidoreductase subunit L: nuoL (BLASA_1950), nuoL2 (BLASA_4441); NADH-quinone oxidoreductase subunit M: nuoM (BLASA_1951), nuoM2 (BLASA_4440); NADH-quinone oxidoreductase subunit N: nuoN (BLASA_1952), nuoN2 (BLASA_4439); NAD(P)H-quinone oxidoreductase subunit 4L: nuoK (BLASA_1949).
- D-Ribose 5-phosphate <=> 5-Phospho-alpha-D-ribose 1-diphosphate. ATP + D-Ribose 5-phosphate <=> AMP + 5-Phospho-alpha-D-ribose 1-diphosphate (R01049, EC 2.7.6.1). Catalysed by ribose-phosphate pyrophosphokinase: prs (BLASA_0762).
- D-Ribose 5-phosphate + D-Glyceraldehyde 3-phosphate + L-Glutamine <=> Pyridoxal phosphate. D-Ribose 5-phosphate + D-Glyceraldehyde 3-phosphate + L-Glutamine <=> Pyridoxal phosphate + L-Glutamate + 3 H2O + Orthophosphate (R10089, EC 4.3.3.6). Catalysed by pyridoxal 5'-phosphate synthase pdxS subunit: pdxS (BLASA_2320); pyridoxal 5'-phosphate synthase pdxT subunit: pdxT (BLASA_2321).
- 2-Oxoadipate <=> Glutaryl-CoA. 2-Oxoadipate + CoA + NAD+ <=> Glutaryl-CoA + CO2 + NADH + H+ (R01933, EC 1.2.1.-). Catalysed by dihydrolipoyl dehydrogenase: bfmBC.
- Malonyl-[acyl-carrier protein] + Hexadecanoyl-[acp] <=> 3-Oxostearoyl-[acp]. Hexadecanoyl-[acp] + Malonyl-[acyl-carrier protein] <=> 3-Oxostearoyl-[acp] + Acyl-carrier protein + CO2 (R07762, EC 2.3.1.179). Catalysed by 3-oxoacyl-[acyl-carrier-protein] synthase II: fabF.
